# Biosynthesis of nucleotide sugars - Aquipseudomonas campi
KEGG pathway pcam01250
Organism: Aquipseudomonas campi (Prokaryotes > Bacteria > other Gammaproteobacteria > Aquipseudomonas)
Projected from a reference pathway through KEGG orthologs, so not all of it need apply to this organism.
Class: Pathway map

[UDP-MurNAc biosynthesis, Fru-6P => UDP-MurNAc (module M00995, complete in this genome)]
(1) D-Fructose 6-phosphate => D-Glucosamine 6-phosphate. L-Glutamine + D-Fructose 6-phosphate <=> L-Glutamate + D-Glucosamine 6-phosphate (R00768, EC 2.6.1.16). Catalysed by glutamine---fructose-6-phosphate transaminase (isomerizing): glmS (HNE05_18020).
(2) D-Glucosamine 6-phosphate => alpha-D-Glucosamine 1-phosphate. alpha-D-Glucosamine 1-phosphate <=> D-Glucosamine 6-phosphate (R02060, EC 5.4.2.10). Catalysed by phosphoglucosamine mutase: glmM (HNE05_14265).
(3) alpha-D-Glucosamine 1-phosphate => N-Acetyl-alpha-D-glucosamine 1-phosphate. Acetyl-CoA + alpha-D-Glucosamine 1-phosphate <=> CoA + N-Acetyl-alpha-D-glucosamine 1-phosphate (R05332, EC 2.3.1.157). Catalysed by bifunctional UDP-N-acetylglucosamine pyrophosphorylase / glucosamine-1-phosphate N-acetyltransferase: glmU (HNE05_18010).
(4) N-Acetyl-alpha-D-glucosamine 1-phosphate => UDP-N-acetyl-alpha-D-glucosamine. UTP + N-Acetyl-alpha-D-glucosamine 1-phosphate <=> Diphosphate + UDP-N-acetyl-alpha-D-glucosamine (R00416, EC 2.7.7.23). Catalysed by bifunctional UDP-N-acetylglucosamine pyrophosphorylase / glucosamine-1-phosphate N-acetyltransferase: glmU.
(5) UDP-N-acetyl-alpha-D-glucosamine => UDP-N-acetyl-3-(1-carboxyvinyl)-D-glucosamine. Phosphoenolpyruvate + UDP-N-acetyl-alpha-D-glucosamine <=> UDP-N-acetyl-3-(1-carboxyvinyl)-D-glucosamine + Orthophosphate (R00660, EC 2.5.1.7). Catalysed by UDP-N-acetylglucosamine 1-carboxyvinyltransferase: murA (HNE05_01815).
(6) UDP-N-acetyl-3-(1-carboxyvinyl)-D-glucosamine => UDP-N-acetylmuramate. UDP-N-acetylmuramate + NAD+ <=> UDP-N-acetyl-3-(1-carboxyvinyl)-D-glucosamine + NADH + H+ (R03191, EC 1.3.1.98). Catalysed by UDP-N-acetylmuramate dehydrogenase: murB (HNE05_05740). Alternatively: UDP-N-acetylmuramate + NADP+ <=> UDP-N-acetyl-3-(1-carboxyvinyl)-D-glucosamine + NADPH + H+ (R03192, EC 1.3.1.98). Catalysed by UDP-N-acetylmuramate dehydrogenase: murB.

[CMP-KDO biosynthesis, ribulose-5P => CMP-KDO (module M00063, complete in this genome)]
(1) D-Ribulose 5-phosphate => D-Arabinose 5-phosphate. D-Arabinose 5-phosphate <=> D-Ribulose 5-phosphate (R01530, EC 5.3.1.13). Catalysed by arabinose-5-phosphate isomerase: HNE05_01780.
(2) D-Arabinose 5-phosphate => 3-Deoxy-D-manno-octulosonate 8-phosphate. 3-Deoxy-D-manno-octulosonate 8-phosphate + Orthophosphate <=> Phosphoenolpyruvate + D-Arabinose 5-phosphate + H2O (R03254, EC 2.5.1.55). Catalysed by 2-dehydro-3-deoxyphosphooctonate aldolase (KDO 8-P synthase): kdsA (HNE05_03330).
(3) 3-Deoxy-D-manno-octulosonate 8-phosphate => 3-Deoxy-D-manno-octulosonate. 3-Deoxy-D-manno-octulosonate 8-phosphate + H2O <=> 3-Deoxy-D-manno-octulosonate + Orthophosphate (R03350, EC 3.1.3.45). Catalysed by 3-deoxy-D-manno-octulosonate 8-phosphate phosphatase (KDO 8-P phosphatase): HNE05_01775.
(4) 3-Deoxy-D-manno-octulosonate => CMP-3-deoxy-D-manno-octulosonate. CTP + 3-Deoxy-D-manno-octulosonate <=> Diphosphate + CMP-3-deoxy-D-manno-octulosonate (R03351, EC 2.7.7.38). Catalysed by 3-deoxy-manno-octulosonate cytidylyltransferase (CMP-KDO synthetase): kdsB (HNE05_05730).

[dTDP-L-Rha biosynthesis, Glc-1P => dTDP-L-Rha (module M00793, complete in this genome)]
(1) D-Glucose 1-phosphate => dTDP-glucose. dTTP + D-Glucose 1-phosphate <=> Diphosphate + dTDP-glucose (R02328, EC 2.7.7.24). Catalysed by glucose-1-phosphate thymidylyltransferase: rfbA (HNE05_19450).
(2) dTDP-glucose => dTDP-4-oxo-6-deoxy-D-glucose. dTDP-glucose <=> dTDP-4-oxo-6-deoxy-D-glucose + H2O (R06513, EC 4.2.1.46). Catalysed by dTDP-glucose 4,6-dehydratase: HNE05_08250, rfbB (HNE05_19455).
(3) dTDP-4-oxo-6-deoxy-D-glucose <=> dTDP-4-dehydro-beta-L-rhamnose (R06514, EC 5.1.3.13). Catalysed by dTDP-4-dehydrorhamnose 3,5-epimerase: HNE05_06640, rfbC (HNE05_19445).
(4) dTDP-4-dehydro-beta-L-rhamnose => dTDP-L-rhamnose. dTDP-L-rhamnose + NADP+ <=> dTDP-4-dehydro-beta-L-rhamnose + NADPH + H+ (R02777, EC 1.1.1.133). Catalysed by dTDP-4-dehydrorhamnose reductase: HNE05_00595, rfbD (HNE05_19440).

[UDP-MurNAc biosynthesis, anhMurNAc => UDP-MurNAc (module M00996, complete in this genome)]
(1) 1,6-Anhydro-N-acetyl-beta-muramate => N-Acetylmuramic acid 6-phosphate. ATP + 1,6-Anhydro-N-acetyl-beta-muramate + H2O <=> ADP + N-Acetylmuramic acid 6-phosphate (R12755, EC 2.7.1.170). Catalysed by anhydro-N-acetylmuramic acid kinase: HNE05_20395.
(2) N-Acetylmuramic acid 6-phosphate => N-Acetylmuramate. N-Acetylmuramic acid 6-phosphate + H2O <=> N-Acetylmuramate + Orthophosphate (R11785, EC 3.1.3.105). Catalysed by N-acetyl-D-muramate 6-phosphate phosphatase: mupP (HNE05_11000).
(3) N-Acetylmuramate => N-Acetylmuramic acid alpha-1-phosphate. N-Acetylmuramate + ATP <=> N-Acetylmuramic acid alpha-1-phosphate + ADP (R11024, EC 2.7.1.221). Catalysed by N-acetylmuramate 1-kinase: HNE05_20255.
(4) N-Acetylmuramic acid alpha-1-phosphate => UDP-N-acetylmuramate. N-Acetylmuramic acid alpha-1-phosphate + UTP <=> UDP-N-acetylmuramate + Diphosphate (R11025, EC 2.7.7.99). Catalysed by N-acetyl-alpha-D-muramate 1-phosphate uridylyltransferase: HNE05_20260.

[UDP-QuiNAc biosynthesis, UDP-GlcNAc => UDP-QuiNAc (module M01009, complete in this genome)]
(1) UDP-N-acetyl-alpha-D-glucosamine => UDP-2-acetamido-4-dehydro-2,6-dideoxyglucose. UDP-N-acetyl-alpha-D-glucosamine <=> UDP-2-acetamido-4-dehydro-2,6-dideoxyglucose + H2O (R10266, EC 4.2.1.135). Catalysed by UDP-N-acetylglucosamine 4,6-dehydratase: HNE05_04495.
(2) UDP-2-acetamido-4-dehydro-2,6-dideoxyglucose => UDP-2-acetamido-2,6-dideoxy-alpha-D-glucose. UDP-2-acetamido-4-dehydro-2,6-dideoxyglucose + NADPH + H+ <=> UDP-2-acetamido-2,6-dideoxy-alpha-D-glucose + NADP+ (R12556, EC 1.1.1.426). Catalysed by UDP-N-acetyl-alpha-D-quinovosamine dehydrogenase: HNE05_10935. Alternatively: UDP-2-acetamido-4-dehydro-2,6-dideoxyglucose + NADH + H+ <=> UDP-2-acetamido-2,6-dideoxy-alpha-D-glucose + NAD+ (R12760, EC 1.1.1.426). Catalysed by UDP-N-acetyl-alpha-D-quinovosamine dehydrogenase: HNE05_10935.

[GDP-Man biosynthesis, Fru-6P => GDP-Man (module M01000, complete in this genome)]
(1) D-Fructose 6-phosphate <=> D-Mannose 6-phosphate. D-Mannose 6-phosphate <=> D-Fructose 6-phosphate (R00772, EC 5.3.1.8). Catalysed by mannose-1-phosphate guanylyltransferase / mannose-6-phosphate isomerase: HNE05_07130.
(2) D-Mannose 6-phosphate <=> D-Mannose 1-phosphate (R01818, EC 5.4.2.8). Catalysed by phosphomannomutase / phosphoglucomutase: HNE05_18760.
(3) D-Mannose 1-phosphate => GDP-mannose. GTP + D-Mannose 1-phosphate <=> Diphosphate + GDP-mannose (R00885, EC 2.7.7.13). Catalysed by mannose-1-phosphate guanylyltransferase / mannose-6-phosphate isomerase: HNE05_07130.

[UDP-ManNAcA biosynthesis, UDP-GlcNAc => UDP-ManNAcA (module M01014, complete in this genome)]
(1) UDP-N-acetyl-alpha-D-glucosamine <=> UDP-N-acetyl-D-mannosamine (R00420, EC 5.1.3.14). Catalysed by UDP-N-acetylglucosamine 2-epimerase (non-hydrolysing): wecB (HNE05_19460).
(2) UDP-N-acetyl-D-mannosamine => UDP-N-acetyl-D-mannosaminouronate. UDP-N-acetyl-D-mannosamine + 2 NAD+ + H2O <=> UDP-N-acetyl-D-mannosaminouronate + 2 NADH + 2 H+ (R03317, EC 1.1.1.336). Catalysed by UDP-N-acetyl-D-mannosaminuronic acid dehydrogenase: wecC (HNE05_19465).

[ADP-LDmanHep biosynthesis, sedoheptulose-7P => ADP-LDmanHep (module M00064, partly present)]
(1) Sedoheptulose 7-phosphate <=> D-glycero-beta-D-manno-Heptose 7-phosphate (R05645, EC 5.3.1.28). Catalysed by D-sedoheptulose 7-phosphate isomerase: HNE05_13965.
(2) D-glycero-beta-D-manno-Heptose 7-phosphate => D-glycero-beta-D-manno-Heptose 1,7-bisphosphate. ATP + D-glycero-beta-D-manno-Heptose 7-phosphate <=> ADP + D-glycero-beta-D-manno-Heptose 1,7-bisphosphate (R05646, EC 2.7.1.167). Catalysed by D-beta-D-heptose 7-phosphate kinase / D-beta-D-heptose 1-phosphate adenosyltransferase: hldE (HNE05_15335).
(3) D-glycero-beta-D-manno-Heptose 1,7-bisphosphate => D-glycero-beta-D-manno-Heptose 1-phosphate. D-glycero-beta-D-manno-Heptose 1,7-bisphosphate + H2O <=> D-glycero-beta-D-manno-Heptose 1-phosphate + Orthophosphate (R05647, EC 3.1.3.82). Catalysed by D-glycero-D-manno-heptose 1,7-bisphosphate phosphatase: gmhB (HNE05_17860).
(4) D-glycero-beta-D-manno-Heptose 1-phosphate => ADP-D-glycero-beta-D-manno-heptose. ATP + D-glycero-beta-D-manno-Heptose 1-phosphate <=> Diphosphate + ADP-D-glycero-beta-D-manno-heptose (R05644, EC 2.7.7.70). Catalysed by D-beta-D-heptose 7-phosphate kinase / D-beta-D-heptose 1-phosphate adenosyltransferase: hldE.
(5) ADP-D-glycero-beta-D-manno-heptose => ADP-L-glycero-beta-D-manno-heptose. Reaction R05176. No gene is listed for this step.

[CDP-Abe biosynthesis, Glc-1P => CDP-Abe (module M01030, partly present)]
(1) D-Glucose 1-phosphate => CDP-glucose. CTP + D-Glucose 1-phosphate <=> Diphosphate + CDP-glucose (R00956, EC 2.7.7.33). Catalysed by glucose-1-phosphate cytidylyltransferase: rfbF (HNE05_06630).
(2) CDP-glucose => CDP-4-dehydro-6-deoxy-D-glucose. CDP-glucose <=> CDP-4-dehydro-6-deoxy-D-glucose + H2O (R02426, EC 4.2.1.45). Catalysed by CDP-glucose 4,6-dehydratase: rfbG (HNE05_06635).
(3) CDP-4-dehydro-6-deoxy-D-glucose => CDP-4-dehydro-3,6-dideoxy-D-glucose. CDP-4-dehydro-3,6-dideoxy-D-glucose + NAD+ + H2O <=> CDP-4-dehydro-6-deoxy-D-glucose + NADH + H+ (R03391, EC 1.17.1.1). Catalysed by CDP-4-dehydro-6-deoxyglucose reductase, E3: HNE05_16545. Alternatively: CDP-4-dehydro-3,6-dideoxy-D-glucose + NADP+ + H2O <=> CDP-4-dehydro-6-deoxy-D-glucose + NADPH + H+ (R03392, EC 1.17.1.1). Catalysed by CDP-4-dehydro-6-deoxyglucose reductase, E3: HNE05_16545.
(4) CDP-4-dehydro-3,6-dideoxy-D-glucose => CDP-abequose. Reaction R08711. No gene is listed for this step.

[UDP-Glc biosynthesis, Glc => UDP-Glc (module M00549, partly present)]
(1) alpha-D-Glucose => alpha-D-Glucose 6-phosphate. Reaction R01786 or R02189. No gene is listed for this step.
(2) alpha-D-Glucose 6-phosphate => D-Glucose 1-phosphate. D-Glucose 1-phosphate <=> alpha-D-Glucose 6-phosphate (R00959, EC 5.4.2.2). Catalysed by phosphomannomutase / phosphoglucomutase: HNE05_18760.
(3) D-Glucose 1-phosphate => UDP-glucose. UTP + D-Glucose 1-phosphate <=> Diphosphate + UDP-glucose (R00289, EC 2.7.7.9). Catalysed by UTP--glucose-1-phosphate uridylyltransferase: galU (HNE05_07600).

[GDP-DDmanHep biosynthesis, sedoheptulose-7P => GDP-DDmanHep (module M01028, partly present)]
(1) Sedoheptulose 7-phosphate <=> D-glycero-alpha-D-manno-Heptose 7-phosphate (R09769, EC 5.3.1.28). Catalysed by D-sedoheptulose 7-phosphate isomerase: HNE05_13965.
(2) D-glycero-alpha-D-manno-Heptose 7-phosphate => D-glycero-alpha-D-manno-Heptose 1,7-bisphosphate. Reaction R09770. No gene is listed for this step.
(3) D-glycero-alpha-D-manno-Heptose 1,7-bisphosphate => D-glycero-alpha-D-manno-Heptose 1-phosphate. D-glycero-alpha-D-manno-Heptose 1,7-bisphosphate + H2O <=> D-glycero-alpha-D-manno-Heptose 1-phosphate + Orthophosphate (R09771, EC 3.1.3.83). Catalysed by D-glycero-D-manno-heptose 1,7-bisphosphate phosphatase: gmhB.
(4) D-glycero-alpha-D-manno-Heptose 1-phosphate => GDP-D-glycero-alpha-D-manno-heptose. Reaction R09772. No gene is listed for this step.

[Further reactions]
  UDP-glucose => UDP-glucuronate. UDP-glucose + H2O + 2 NAD+ <=> UDP-glucuronate + 2 NADH + 2 H+ (R00286, EC 1.1.1.22). Catalysed by UDPglucose 6-dehydrogenase: HNE05_19310.
  UDP-glucose <=> UDP-alpha-D-galactose (R00291, EC 5.1.3.2). Catalysed by UDP-glucose 4-epimerase: HNE05_00600, HNE05_19535.
  GDP-mannose => GDP-D-mannuronate. GDP-mannose + H2O + 2 NAD+ <=> GDP-D-mannuronate + 2 NADH + 2 H+ (R00880, EC 1.1.1.132). Catalysed by GDP-mannose 6-dehydrogenase: HNE05_07125.
  alpha-D-Glucose 6-phosphate <=> D-Fructose 6-phosphate (R13199, EC 5.3.1.9). Catalysed by glucose-6-phosphate isomerase: pgi (HNE05_14160).
  UDP-glucose => UDP-6-sulfoquinovose. UDP-glucose + Sulfite <=> UDP-6-sulfoquinovose + H2O (R05775, EC 3.13.1.1). Catalysed by UDP-sulfoquinovose synthase: HNE05_19550.
  N-Acetyl-D-glucosamine => N-Acetyl-alpha-D-glucosamine 1-phosphate. N-Acetyl-D-glucosamine + ATP <=> N-Acetyl-alpha-D-glucosamine 1-phosphate + ADP (R08968, EC 2.7.1.162, 2.7.1.-). Catalysed by N-acetylmuramate 1-kinase: HNE05_20255.
  D-Fructose => D-Fructose 6-phosphate. ATP + D-Fructose <=> ADP + D-Fructose 6-phosphate (R00760, EC 2.7.1.4). Catalysed by fructokinase: HNE05_02030.

[Modules complete in this genome]
  CMP-KDO biosynthesis, ribulose-5P => CMP-KDO (M00063)
  dTDP-L-Rha biosynthesis, Glc-1P => dTDP-L-Rha (M00793)
  UDP-GlcNAc biosynthesis, prokaryotes, Fru-6P => UDP-GlcNAc (M00909)
  UDP-MurNAc biosynthesis, Fru-6P => UDP-MurNAc (M00995)
  UDP-QuiNAc biosynthesis, UDP-GlcNAc => UDP-QuiNAc (M01009)
  UDP-ManNAcA biosynthesis, UDP-GlcNAc => UDP-ManNAcA (M01014)
  UDP-MurNAc biosynthesis, anhMurNAc => UDP-MurNAc (M00996)
  GDP-Man biosynthesis, Fru-6P => GDP-Man (M01000)
